AGORA2 Escherichia coli APEC O78: Tetrahydrobiopterin metabolism
Organism: Escherichia coli APEC O78
3 reactions and 2 genes.

1. 6, 7-Dihydropteridine Reductase (DHPR), EC 1.5.1.34
   6,7-dihydrobiopterin + H+ + NADH => NAD+ + 5,6,7,8-tetrahydrobiopterin  (cytosol)
   Genes: APECO78_RS06660

2. GTP Cyclohydrolase I (GTPCI), EC 3.5.4.16
   GTP + H2O => 7,8-dihydroneopterin 3-triphosphate(4-) + Formate + H+  (cytosol)
   Genes: 1274814.3.2966_1.peg

3. NADPH:6, 7-Dihydropteridine Oxidoreductase Ec:1.5.1.34 (r0398)
   6,7-dihydrobiopterin + H+ + NADPH => NADP+ + 5,6,7,8-tetrahydrobiopterin  (cytosol)
   Genes: APECO78_RS06660

Genes: APECO78_RS06660, 1274814.3.2966_1.peg